Organism: Homo sapiens
Category: Metabolic

## Summary
A triglyceride (TG, triacylglycerol, TAG, or triacylglyceride) is an ester derived from glycerol and three fatty acids. Triglycerides are the main constituents of body fat in humans and other animals, as well as vegetable fat. They are also present in the blood to enable the bidirectional transference of adipose fat and blood glucose from the liver, and are a major component of human skin oils. (Wikipedia) De novo biosynthesis of triglycerides is also known as the phosphatidic acid pathway, and it is mainly associated with the liver and adipose tissue. All membrane-localized enzymes are coloured dark green in the image. First, dihydroxyacetone phosphate (or glycerone phosphate) from glycolysis is used by the cytosolic enzyme glycerol-3-phosphate dehydrogenase [NAD(+)] to synthesize sn-glycerol 3-phosphate. Second, the mitochondrial outer membrane enzyme glycerol-3-phosphate acyltransferase esterifies an acyl-group to the sn-1 position of sn-glycerol 3-phosphate to form 1-acyl-sn-glycerol 3-phosphate (lysophosphatidic acid or LPA). The next three steps are localized to the endoplasmic reticulum membrane. The enzyme 1-acyl-sn-glycerol-3-phosphate acyltransferase converts LPA into phosphatidic acid (1,2-diacyl-sn-glycerol 3-phosphate) by esterifying an acyl-group to the sn-2 position of the glycerol backbone. Next, magnesium-dependent phosphatidate phosphatase catalyzes the conversion of phosphatidic acid into diacylglycerol. Last, the enzyme diacylglycerol O-acyltransferase synthesizes triacylglycerol from diacylglycerol and a fatty acyl-CoA.

## Proteins
Glycerol-3-phosphate acyltransferase 1, mitochondrial (GPAM, Q9HCL2); Glycerol-3-phosphate dehydrogenase [NAD(+)], cytoplasmic (GPD1, P21695); 1-acyl-sn-glycerol-3-phosphate acyltransferase alpha (AGPAT1, Q99943); Diacylglycerol O-acyltransferase 1 (DGAT1, O75907); Phosphatidate phosphatase LPIN1 (LPIN1, Q14693)

## Metabolites
Clupanodonoyl-CoA; Coenzyme A; DG(16:0/20:2(11Z,14Z)/0:0); Dihydroxyacetone phosphate; Eicosadienoyl-CoA; Glycerol 3-phosphate; Hydrogen Ion; LPA(16:0/0:0); NAD; NADH; PA(16:0/20:2(11Z,14Z)); Palmityl-CoA; Phosphate; TG(16:0/20:2(11Z,14Z)/22:5(7Z,10Z,13Z,16Z,19Z)); Water

## Reactions and transport
1. NADH + Dihydroxyacetone phosphate + Hydrogen Ion => NAD + Glycerol 3-phosphate; enzyme: Glycerol-3-phosphate dehydrogenase [NAD(+)], cytoplasmic (GPD1)
2. Palmityl-CoA + Glycerol 3-phosphate => Coenzyme A + LPA(16:0/0:0); enzyme: Glycerol-3-phosphate acyltransferase 1, mitochondrial (GPAM)
3. LPA(16:0/0:0) + Eicosadienoyl-CoA => Coenzyme A + PA(16:0/20:2(11Z,14Z)); enzyme: 1-acyl-sn-glycerol-3-phosphate acyltransferase alpha (AGPAT1)
4. Water + PA(16:0/20:2(11Z,14Z)) => DG(16:0/20:2(11Z,14Z)/0:0) + Phosphate; enzyme: Phosphatidate phosphatase LPIN1 (LPIN1)
5. Clupanodonoyl-CoA + DG(16:0/20:2(11Z,14Z)/0:0) => Coenzyme A + TG(16:0/20:2(11Z,14Z)/22:5(7Z,10Z,13Z,16Z,19Z)); enzyme: Diacylglycerol O-acyltransferase 1 (DGAT1)

## Linked pathways
Glycolysis via Dihydroxyacetone phosphate

## References
PMID 18238778, PMID 21873652, PMID 16214399, PMID 8944226, PMID 24549054, PMID 7772607, PMID 14702039, PMID 17974005

Pathway: De Novo Triacylglycerol Biosynthesis TG(16:0/20:2(11Z,14Z)/22:5(7Z,10Z,13Z,16Z,19Z)) (SMP0032780, PW033680)